Starch metabolism in an organism or community that the file does not name
Subsystem of B_eggerthii (behzadk/ParaGEM), a genome-scale metabolic model of an organism or community that the file does not name. It holds 3 reactions and 2 genes.
The model file names no subsystems; reactions are grouped by the subsystem or pathway that their identifiers have in BiGG, VMH, KEGG or MetaCyc, so a group may be only a fragment of its pathway.

reaction | equation | compartment | EC | gene rule | PMID
Starch hydrolysis by alpha-1,4-amylase and alpha-1,6 pullulanase | 499 H2O + Starch n=1200 repeat units (300 repeat units amylose, 900 repeat units amylopectin, corresponds to potatoe starch) => 100 D-Glucose + 100 Maltose + 300 Maltotriose | extracellular space | - | EEC53716_1 and EEC53823_1 | -
Amylose hydrolysis by alpha-1,4-amylase | 199 H2O + Amylose (n=300 repeat units, alpha-1,4-glc) => 100 D-Glucose + 100 Maltose | extracellular space | - | EEC53823_1 | -
Pullulane hydrolysis by alpha-1,6 pullulanase and ? | 399 H2O + Pullulan (n=1200 repeat units, alpha-1,4 and alph-1,6 bounds) => 400 Maltotriose | extracellular space | - | EEC53716_1 | -

Genes: EEC53716_1, EEC53823_1